# Cardiolipin Biosynthesis CL(13:0/a-13:0/21:0/23:0) (PW272346)

Organism: Mus musculus
Category: Metabolic
Propagated by homology from PW197855

## Description
Cardiolipin (CL) is an important component of the inner mitochondrial membrane where it constitutes about 20% of the total lipid composition. It is essential for the optimal function of numerous enzymes that are involved in mitochondrial energy metabolism (Wikipedia). Cardiolipin biosynthesis occurs mainly in the mitochondria, but there also exists an alternative synthesis route for CDP-diacylglycerol that takes place in the endoplasmic reticulum. This second route may supplement this pathway. All membrane-localized enzymes are coloured dark green in the image. First, dihydroxyacetone phosphate (or glycerone phosphate) from glycolysis is used by the cytosolic enzyme glycerol-3-phosphate dehydrogenase [NAD(+)] to synthesize sn-glycerol 3-phosphate. Second, the mitochondrial outer membrane enzyme glycerol-3-phosphate acyltransferase esterifies an acyl-group to the sn-1 position of sn-glycerol 3-phosphate to form 1-acyl-sn-glycerol 3-phosphate (lysophosphatidic acid or LPA). Third, the enzyme 1-acyl-sn-glycerol-3-phosphate acyltransferase converts LPA into phosphatidic acid (PA or 1,2-diacyl-sn-glycerol 3-phosphate) by esterifying an acyl-group to the sn-2 position of the glycerol backbone. PA is then transferred to the inner mitochondrial membrane to continue cardiolipin synthesis. Fourth, magnesium-dependent phosphatidate cytidylyltransferase catalyzes the conversion of PA into CDP-diacylglycerol. Fifth, CDP-diacylglycerol--glycerol-3-phosphate 3-phosphatidyltransferase synthesizes phosphatidylglycerophosphate (PGP). Sixth, phosphatidylglycerophosphatase and protein-tyrosine phosphatase dephosphorylates PGP to form phosphatidylglycerol (PG). Last, cardiolipin synthase catalyzes the synthesis of cardiolipin by transferring a phosphatidyl group from a second CDP-diacylglycerol to PG. It requires a divalent metal cation cofactor.